Amino sugar and nucleotide sugar metabolism in Firmicutes bacterium CAG:137
Subsystem of 1263004.0 (lanl/friendlyNets), a genome-scale metabolic model of Firmicutes bacterium CAG:137. It holds 11 reactions and 8 genes.
The model file names no subsystems; reactions are grouped by the subsystem or pathway that their identifiers have in BiGG, VMH, KEGG or MetaCyc, so a group may be only a fragment of its pathway.

reaction | equation | compartment | EC | gene rule | PMID
N-acetylmuramate 6-phosphate hydro-lyase (N-acetyl-D-glucosamine 6-phosphate forming) | MurNAc 6-phosphate + H2O ⇌ D-Lactate + H+ + N-Acetyl-D-glucosamine 6-phosphate | cytosol | 4.2.1.126 | CDB30194.1 | -
N-Acetyl-D-glucosamine-6-phosphate amidohydrolase | N-Acetyl-D-glucosamine 6-phosphate + H2O ⇌ Acetate + D-Glucosamine phosphate | cytosol | 3.5.1.25 | CDB29323.1 | -
D-glucosamine-6-phosphate aminohydrolase (ketol isomerizing) | H2O + D-Glucosamine phosphate → NH3 + D-fructose-6-phosphate | cytosol | 3.5.99.6 | CDB29590.1 | -
D-Glucosamine 1-phosphate 1,6-phosphomutase | D-Glucosamine1-phosphate ⇌ D-Glucosamine phosphate | cytosol | 5.4.2.10 | CDB29365.1 | -
UDP-N-acetylmuramate:NADP+ oxidoreductase | NADP + UDP-MurNAc ⇌ UDP-N-acetylglucosamine enolpyruvate + NADPH + H+ | cytosol | 1.1.1.158, 1.3.1.98 | CDB29700.1 | -
Acetyl-CoA:D-glucosamine-1-phosphate N-acetyltransferase | D-Glucosamine1-phosphate + Acetyl-CoA → N-Acetyl-D-glucosamine1-phosphate + CoA + H+ | cytosol | 2.3.1.157 | CDB30654.1 and CDB30654.1 | -
UTP:N-acetyl-alpha-D-glucosamine-1-phosphate uridylyltransferase | UTP + N-Acetyl-D-glucosamine1-phosphate → PPi + UDP-N-acetylglucosamine | cytosol | 2.7.7.23 | CDB30654.1 and CDB30654.1 | -
UDP-N-acetyl-D-glucosamine 2-epimerase | H2O + UDP-N-acetylglucosamine → N-Acetyl-D-mannosamine + UDP | cytosol | 3.2.1.183, 5.1.3.14 | CDB29099.1 | -
UDP-N-acetyl-D-glucosamine 2-epimerase | UDP-N-acetylglucosamine ⇌ UDP-N-acetyl-D-mannosamine | cytosol | 5.1.3.14 | CDB29099.1 | -
Phosphoenolpyruvate:UDP-N-acetyl-D-glucosamine 1-carboxyvinyl-transferase | UDP-N-acetylglucosamine + Phosphoenolpyruvate → Phosphate + UDP-N-acetylglucosamine enolpyruvate | cytosol | 2.5.1.7 | CDB29740.1 | -
UDP-N-acetyl-D-glucosamine 4-epimerase | UDP-N-acetylglucosamine → UDP-N-acetyl-D-galactosamine | cytosol | 5.1.3.2, 5.1.3.7 | - | -

Genes: CDB29099.1, CDB29323.1, CDB30194.1, CDB29590.1, CDB29700.1, CDB29740.1, CDB30654.1, CDB29365.1